One subsystem of Path2Models BMID000000141324, a genome-scale metabolic model of Salmonella paratyphi A (strain AKU_12601): 12 reactions and 21 genes.
The model assigns no subsystems; reactions are grouped by the KEGG pathway of their KEGG reaction, so a group may be only a fragment of its pathway. Arrows are two-way because the pipeline did not curate directions.

1. ATP:(R)-glycerate 3-phosphotransferase, EC 2.7.1.31
   H(+) + 3-phospho-D-glycerate + ADP ⇌ D-glycerate + ATP  (intracellular)
   Genes: SSPA0352 or SSPA2043 or SSPA2631 or SSPA2909 or MetaCyc_GH9O_3032_MONOMER

2. Digalactosyl-diacylglycerol galactohydrolase, EC 3.2.1.22
   3-[alpha-D-galactosyl-(1->6)-beta-D-galactosyl]-1,2-diacyl-sn-glycerol + H2O ⇌ D-galactopyranose + 1,2-diacyl-3-beta-D-galactosyl-sn-glycerol  (intracellular)
   Genes: SSPA3823

3. ATP:glycerone phosphotransferase, EC 2.7.1.29
   H(+) + ADP + glycerone phosphate ⇌ ATP + glycerone  (intracellular)

4. glycerol:NAD+ 2-oxidoreductase, EC 1.1.1.1, 1.1.1.14, 1.1.1.287, 1.1.1.6, 1.1.99.22
   H(+) + NADH(2-) + glycerone ⇌ NAD(+) + alditol  (intracellular)
   Genes: SSPA3679 or MetaCyc_GH9O_4373_MONOMER or MetaCyc_GH9O_5081_MONOMER

5. ATP:glycerol 3-phosphotransferase, EC 2.7.1.30
   H(+) + sn-glycerol 3-phosphate(2-) + ADP ⇌ ATP + alditol  (intracellular)
   Genes: SSPA3656 or MetaCyc_GH9O_5051_MONOMER

6. glycerol:NADP+ 2-oxidoreductase (glycerone-forming), EC 1.1.1.-, 1.1.1.156
   H(+) + glycerone + NADPH ⇌ NADP(+) + alditol  (intracellular)
   Genes: SSPA3679

7. sn-glycerol-3-phosphate phosphohydrolase, EC 3.1.3.21
   H2O + sn-glycerol 3-phosphate(2-) ⇌ alditol + phosphate  (intracellular)
   Genes: SSPA3656

8. acyl-CoA:1-acyl-sn-glycerol-3-phosphate 2-O-acyltransferase, EC 2.3.1.51
   a 1,2-diacylglycerol-3-phosphate + CoA ⇌ 1-acyl-sn-glycerol 3-phosphate + acyl-CoA  (intracellular)
   Genes: SSPA2838 or MetaCyc_GH9O_3953_MONOMER

9. acyl-CoA:sn-glycerol-3-phosphate 1-O-acyltransferase, EC 2.3.1.15
   CoA + 1-acyl-sn-glycerol 3-phosphate ⇌ acyl-CoA + sn-glycerol 3-phosphate(2-)  (intracellular)
   Genes: SSPA1543 or SSPA2871 or SSPA3761 or MetaCyc_GH9O_3992_MONOMER or MetaCyc_GH9O_5207_MONOMER

10. Phosphatidylglycerol:membrane-derived-oligosaccharide-D-glucose glycerophosphotransferase, EC 2.7.8.20
   Diglucosyl-diacylglycerol + sn-glycerol 3-phosphate(2-) ⇌ Glycerophosphoglycoglycerolipid + 1,2-diacyl-sn-glycerol  (intracellular)
   Genes: SSPA4044

11. ATP:1,2-diacylglycerol 3-phosphotransferase, EC 2.7.1.107
   H(+) + a 1,2-diacylglycerol-3-phosphate + ADP ⇌ ATP + 1,2-diacyl-sn-glycerol  (intracellular)
   Genes: SSPA3762 or MetaCyc_GH9O_5208_MONOMER

12. 1,2-diacyl-sn-glycerol 3-phosphate phosphohydrolase, EC 3.1.3.4, 3.1.3.81
   1,2-diacyl-sn-glycerol + phosphate ⇌ a 1,2-diacylglycerol-3-phosphate + H2O  (intracellular)
   Genes: SSPA3762

Genes: SSPA0352, SSPA2043, SSPA2631, SSPA2909, MetaCyc_GH9O_3032_MONOMER, SSPA2838, MetaCyc_GH9O_3953_MONOMER, SSPA1543, SSPA2871, SSPA3761, MetaCyc_GH9O_3992_MONOMER, MetaCyc_GH9O_5207_MONOMER, SSPA3656, MetaCyc_GH9O_5051_MONOMER, SSPA3679, MetaCyc_GH9O_4373_MONOMER, MetaCyc_GH9O_5081_MONOMER, SSPA3823, SSPA4044, SSPA3762, MetaCyc_GH9O_5208_MONOMER

Subsystem: Glycerolipid metabolism